Cardiolipin Biosynthesis CL(10:0/i-15:0/i-16:0/a-17:0) (PW183265)

Organism: Homo sapiens
Category: Metabolic

Reactions among these elements:
1. Dihydroxyacetone phosphate + NADH => Glycerol 3-phosphate + NAD; enzyme: Glycerol-3-phosphate dehydrogenase [NAD(+)], cytoplasmic (GPD1)
2. Decanoyl-CoA + Glycerol 3-phosphate => Coenzyme A + LysoPA(10:0/0:0); enzyme: Glycerol-3-phosphate acyltransferase (GPAM), glycerol-3-phosphate acyltransferase
3. LysoPA(10:0/0:0) + Isopentadecanoyl-CoA => Coenzyme A + PA(10:0/i-15:0); enzyme: 1-Acyl-sn-glycerol-3-phosphate acyltransferase epsilon

Proteins:
Glycerol-3-phosphate dehydrogenase [NAD(+)], cytoplasmic (GPD1, P21695); 1-Acyl-sn-glycerol-3-phosphate acyltransferase epsilon (AGPAT5, Q9NUQ2); Phosphatidate cytidylyltransferase 2 (CDS2, O95674); CDP-diacylglycerol--glycerol-3-phosphate 3-phosphatidyltransferase, mitochondrial (PGS1, Q32NB8); Phosphatidylglycerophosphatase and protein-tyrosine phosphatase 1 (PTPMT1, Q8WUK0); Cardiolipin synthase (CRLS1, Q9UJA2); Glycerol-3-phosphate acyltransferase

Genes in the diagram:
GPAM

Metabolites:
CDP-DG(i-16:0/a-17:0); Coenzyme A; Cytidine monophosphate; Cytidine triphosphate; Decanoyl-CoA; Dihydroxyacetone phosphate; Glycerol 3-phosphate; Hydrogen Ion; Isopentadecanoyl-CoA; LysoPA(10:0/0:0); NAD; NADH; PA(10:0/i-15:0); PG(16:0/16:0); Phosphate; Pyrophosphate; Water

Summary:
Cardiolipin (CL) is an important component of the inner mitochondrial membrane where it constitutes about 20% of the total lipid composition. It is essential for the optimal function of numerous enzymes that are involved in mitochondrial energy metabolism (Wikipedia). Cardiolipin biosynthesis occurs mainly in the mitochondria, but there also exists an alternative synthesis route for CDP-diacylglycerol that takes place in the endoplasmic reticulum. This second route may supplement this pathway. All membrane-localized enzymes are coloured dark green in the image. First, dihydroxyacetone phosphate (or glycerone phosphate) from glycolysis is used by the cytosolic enzyme glycerol-3-phosphate dehydrogenase [NAD(+)] to synthesize sn-glycerol 3-phosphate. Second, the mitochondrial outer membrane enzyme glycerol-3-phosphate acyltransferase esterifies an acyl-group to the sn-1 position of sn-glycerol 3-phosphate to form 1-acyl-sn-glycerol 3-phosphate (lysophosphatidic acid or LPA). Third, the enzyme 1-acyl-sn-glycerol-3-phosphate acyltransferase converts LPA into phosphatidic acid (PA or 1,2-diacyl-sn-glycerol 3-phosphate) by esterifying an acyl-group to the sn-2 position of the glycerol backbone. PA is then transferred to the inner mitochondrial membrane to continue cardiolipin synthesis. Fourth, magnesium-dependent phosphatidate cytidylyltransferase catalyzes the conversion of PA into CDP-diacylglycerol. Fifth, CDP-diacylglycerol--glycerol-3-phosphate 3-phosphatidyltransferase synthesizes phosphatidylglycerophosphate (PGP). Sixth, phosphatidylglycerophosphatase and protein-tyrosine phosphatase dephosphorylates PGP to form phosphatidylglycerol (PG). Last, cardiolipin synthase catalyzes the synthesis of cardiolipin by transferring a phosphatidyl group from a second CDP-diacylglycerol to PG. It requires a divalent metal cation cofactor.

References:
PMID 16678169, PMID 21173190, PMID 22409430, PMID 16460752